Starch and sucrose metabolism in Pseudomonas putida KT2440
Subsystem of m9-EX_glc_e:7.44Context_Model (extrevaro/e-merlin), a genome-scale metabolic model of Pseudomonas putida KT2440. It holds 8 reactions and 6 genes.
The model file names no subsystems; reactions are grouped by the subsystem or pathway that their identifiers have in BiGG, VMH, KEGG or MetaCyc, so a group may be only a fragment of its pathway.

1. Glycogen synthase  ADPGlc   4 units
   4 ADPglucose C16H23N5O15P2 => 4 ADP C10H12N5O10P2 + Glycogen 4 units linear glucan + 4 H+  (cytosol)
   Genes: PP_4050

2. 1 4 alpha glucan branching enzyme  glyg4n   bglyg4n
   Glycogen 4 units linear glucan => Branching glycogen 4 units  (cytosol)
   Genes: PP_4058

3. Glycogen phosphorylase  4 units
   Branching glycogen 4 units + 4 Phosphate => 4 D-Glucose 1-phosphate  (cytosol)
   Genes: PP_5041

4. Glycogen debranching enzyme  bglyg4n   glyg4n
   Branching glycogen 4 units => Glycogen 4 units linear glucan  (cytosol)
   Genes: PP_4055

5. Glycogen phosphorylase  4 units
   Glycogen 4 units linear glucan + 4 Phosphate => 4 D-Glucose 1-phosphate  (cytosol)
   Genes: PP_5041

6. Isoamylase
   Branching glycogen 4 units + H2O => Maltotetraose  (cytosol)
   Genes: PP_4055

7. RXN-12960
   ATP C10H12N5O13P3 + Maltose C12H22O11 => ADP C10H12N5O10P2 + H+ + Alpha-maltose 1-phosphate  (cytosol)
   Genes: PP_4059

8. Maltosyltransferase  4 units specific
   2 Alpha-maltose 1-phosphate => Glycogen 4 units linear glucan + 2 Phosphate  (cytosol)
   Genes: PP_4060

Genes: PP_4058, PP_5041, PP_4050, PP_4055, PP_4059, PP_4060